EMBL GEMs Veillonella parvula DSM 2008: Glycine and Serine Metabolism
Organism: Veillonella parvula DSM 2008
7 reactions and 7 genes.
The model file names no subsystems; reactions are grouped by the subsystem or pathway that their identifiers have in BiGG, VMH, KEGG or MetaCyc, so a group may be only a fragment of its pathway.

reaction | equation | compartment | EC | gene rule | PMID
D-serine dehydrogenase | NADP+ + D-Serine ⇌ 2-Aminomalonate semialdehyde + H+ + NADPH | cytosol | - | CKV63_RS00405 [WP_012863687_1] | -
L-serine dehydrogenase | NADP+ + L-Serine ⇌ 2-Aminomalonate semialdehyde + H+ + NADPH | cytosol | 1.1.1.276 | CKV63_RS00405 [WP_012863687_1] | -
Glycerate kinase | ATP + (R)-Glycerate → D-Glycerate 2-phosphate + ADP + H+ | cytosol | 2.7.1.31 | - | -
Phosphoserine phosphatase (L-serine) | H2O + O-Phospho-L-serine → Phosphate + L-Serine | cytosol | 3.1.3.3 | CKV63_RS07970 [WP_012864794_1] | -
Glycine hydroxymethyltransferase, reversible | L-Serine + 5,6,7,8-Tetrahydrofolate ⇌ Glycine + H2O + 5,10-Methylenetetrahydrofolate | cytosol | 2.1.2.1 | CKV63_RS05570 [WP_012864498_1] | -
Glycine C-acetyltransferase | Acetyl-CoA + Glycine ⇌ L-2-Amino-3-oxobutanoate + CoA | cytosol | 2.3.1.37 | bioF [WP_012864430_1] | -
L-serine deaminase | L-Serine → Ammonium + Pyruvate | cytosol | 4.3.1.19 | ilvA [WP_004696872_1] or (sdaAA [WP_012864776_1] and sdaAB [WP_042466818_1]) | -

Genes: CKV63_RS00405, CKV63_RS05570, bioF, CKV63_RS07970, ilvA, sdaAA, sdaAB